EMBL GEMs Prevotella oris DSM 18711 JCM 12252: Fructose and mannose metabolism
Organism: Prevotella oris DSM 18711 JCM 12252
3 reactions and 2 genes.
The model file names no subsystems; reactions are grouped by the subsystem or pathway that their identifiers have in BiGG, VMH, KEGG or MetaCyc, so a group may be only a fragment of its pathway.

- GTP + H+ + D-Mannose 1-phosphate => GDP-D-mannose + Diphosphate in the cytosol. Mannose 1 phosphate guanylyltransferase (EC 2.7.7.13), encoded by EL210_RS09370 [WP_018919289_1].
- H+ [extracellular space] + L-Rhamnose [extracellular space] => H+ [cytosol] + L-Rhamnose [cytosol]. L-rhamnose transport via proton symport, encoded by EL210_RS09570 [WP_018921183_1].
- NAD+ + D-Sorbitol => D-Fructose + H+ + NADH in the cytosol. D sorbitol dehydrogenase  D fructose producing (EC 1.1.1.15), no gene assigned.

Genes: EL210_RS09370, EL210_RS09570